AGORA2 Salmonella enterica subsp enterica serovar Enteritidis str LA5: Miscellaneous
Organism: Salmonella enterica subsp enterica serovar Enteritidis str LA5
17 reactions and 32 genes.

1. ADP:alpha-D-aldose-1-phosphate adenylyltransferase (AAPAT)
   ADP + beta-L-Aldose 1-phosphate ⇌ ADP-aldose + phosphate  (cytosol)
   Genes: WP_001092251.1

2. Amide hydrolase (AMDH)
   Amide + H2O ⇌ R total + Ammonium  (cytosol)
   Genes: SELA5_RS11845 or WP_000800208.1

3. cyclic 2,3-diphosphoglycerate synthase (CSDPGS)
   2,3-bisphosphonato-D-glycerate(5-) + ATP + H+ ⇌ ADP + Cyclic 2,3-bisphospho-D-glycerate + phosphate  (cytosol)
   Genes: WP_001219253.1 or SELA5_RS04870

4. D-Glyceraldehyde 3-phosphate phosphatase (GLYALDPP)
   L-arginine + Glyceraldehyde 3-phosphate ⇌ H+ + L-N2-(2-Carboxyethyl)arginine + phosphate  (cytosol)
   Genes: SELA5_RS06545 or WP_000357287.1

5. Carboxylic Acid Dissociation (H2CO3D), EC 4.2.1.1
   CO2 + H2O ⇌ H+ + Bicarbonate  (cytosol)
   Genes: (SELA5_RS17395 or WP_001541566.1 or SELA5_RS23475) or WP_000651591.1
   MetaNetX MNXR2856

6. Peptidylproline Cis-Trans-Isomerase (HMR_9492), EC 5.2.1.8
   Peptidylproline-(Omega=0) ⇌ Peptidylproline-(Omega=180)  (cytosol)
   Genes: WP_000969434.1 or WP_000861341.1
   Rhea 16240; KEGG R04273

7. Aminoacyl-tRNA Aminoacylhydrolase (HMR_9522), EC 3.1.1.29
   N-Substituted-Aminoacyl-tRNA + H2O → N-Substituted-Amino-Acid + tRNA  (cytosol)
   Genes: SELA5_RS16640
   Rhea 54451; KEGG R04238

8. S-Adenosyl-L-Methionine:2- (3-Carboxy-3-Aminopropyl)-L-Histidine Methyltransferase (HMR_9549), EC 2.1.1.98
   Peptide-2-[3-Carboxy-3-(Methylammonio)Propyl]-L-Histidine + S-Adenosyl-L-homocysteine + H+ ⇌ Peptide-2-(3-Carboxy-3-Aminopropyl)-L-Histidine + S-Adenosyl-L-methionine  (cytosol)
   Genes: WP_000068731.1
   Rhea 36422; KEGG R04481

9. 2-Oxo-acid carboxy-lyase (OACL)
   2-Oxocarboxylate + H+ ⇌ Aldehyde + CO2  (cytosol)
   Genes: SELA5_RS01300

10. primary_alcohol:NAD+ oxidoreductase (POHNADOR)
   Primary alcohol + NAD+ ⇌ Aldehyde + H+ + NADH  (cytosol)
   Genes: WP_000152558.1 or WP_000864924.1 or SELA5_RS13560 or SELA5_RS21360 or WP_000645184.1 or SELA5_RS22455

11. alcohol:NAD+ oxidoreductase (OHNADOR)
   2-Hydroxymethylnaphthalene + NAD+ ⇌ 2-Naphthaldehyde + H+ + NADH  (cytosol)
   Genes: WP_000152558.1 or WP_000864924.1 or WP_000645184.1 or SELA5_RS21360 or SELA5_RS13560 or SELA5_RS22455

12. alcohol:NAD+ oxidoreductase (OHOR)
   1-Hydroxymethylnaphthalene + NAD+ ⇌ 1-Naphthaldehyde + H+ + NADH  (cytosol)
   Genes: WP_000152558.1 or WP_000864924.1 or SELA5_RS21360 or SELA5_RS13560 or WP_000645184.1 or SELA5_RS22455

13. Orthophosphoric-monoester phosphohydrolase (alkaline optimum) (OPMEPH)
   H2O + Phosphate monoester ⇌ H+ + alcohol + phosphate  (cytosol)
   Genes: WP_000985570.1 or WP_000217902.1

14. NAD+:peptide-diphthamide N-(ADP-D-ribosyl)transferase (PDT)
   NAD+ + Peptide diphthamide ⇌ H+ + Nicotinamide + Peptide N-(ADP-D-ribosyl)diphthamide  (cytosol)
   Genes: WP_000477838.1 or SELA5_RS01775

15. [Acetyl-CoA carboxylase] phosphate phosphohydrolase (PPH)
   [Acetyl-CoA carboxylase] phosphate + H2O ⇌ [Acetyl-CoA carboxylase] + H+ + phosphate  (cytosol)
   Genes: WP_000482226.1

16. Peroxidase (Multiple Substrates) (PRDX), EC 1.11.1.21, 1.11.1.6, 1.11.1.7
   Hydrogen peroxide + methanol → formaldehyde + 2 H2O  (cytosol)
   Genes: (SELA5_RS03165 or WP_000488349.1 or WP_000019109.1 or SELA5_RS11780) or (WP_000244731.1 or SELA5_RS11780)
   Rhea 30694; KEGG R00602; MetaNetX MNXR103159

17. Secondary_alcohol:NAD+ oxidoreductase (SOHOR)
   Secondary alcohol + NAD+ ⇌ H+ + Ketone + NADH  (cytosol)
   Genes: WP_000864924.1 or WP_000152558.1 or SELA5_RS22455 or WP_000645184.1 or SELA5_RS21360 or SELA5_RS13560